Reactions with no subsystem in Saccharomyces cerevisiae (part 6 of 11)
Subsystem of Saccharomyces_cerevisiae (Yeast-Species-GEMs, yeastGEM), a genome-scale metabolic model of Saccharomyces cerevisiae. It holds 1897 reactions and 414 genes.

892. glycerol-3-phosphate shuttle
   glycerol 3-phosphate [cytoplasm] <=> glycerol 3-phosphate [mitochondrion]

893. glycerol 3-phosphate transport, mitochondrion-mitochondrial membrane
   glycerol 3-phosphate [mitochondrion] <=> glycerol 3-phosphate [mitochondrial membrane]

894. guanosine transport
   guanosine [extracellular] => guanosine [cytoplasm]

895. H+ diffusion
   H+ [extracellular] => H+ [cytoplasm]

896. H+ diffusion
   H+ [cytoplasm] <=> H+ [endoplasmic reticulum]

897. H+ diffusion
   H+ [cytoplasm] <=> H+ [Golgi]

898. H+ diffusion
   H+ [cytoplasm] <=> H+ [lipid particle]

899. H+ diffusion
   H+ [cytoplasm] <=> H+ [nucleus]

900. H+ diffusion
   H+ [cytoplasm] <=> H+ [peroxisome]

901. H+ diffusion
   H+ [cytoplasm] <=> H+ [vacuole]

902. hexadecanoate (n-C16:0) transport
   palmitate [extracellular] <=> palmitate [cytoplasm]

903. palmitate [cytoplasm] SLIME rxn
   palmitate => 0.255421 fatty acid backbone + 0.256429 C16:0 chain  (cytoplasm)
   Note: NOTES: pseudo-reaction part of the SLIMEr formalism (PR #112); units in mg/gDWh

904. fatty acid transport
   palmitate [cytoplasm] <=> palmitate [peroxisome]
   Genes: PXA2 [YKL188C] and PXA1 [YPL147W]

905. palmitate transport, cytoplasm-ER membrane
   palmitate [cytoplasm] <=> palmitate [endoplasmic reticulum membrane]

906. hexadecanoate (n-C16:0) transport, cytoplasm-lipid particle
   palmitate [cytoplasm] <=> palmitate [lipid particle]

907. palmitate transport, cell envelope-cytoplasm
   palmitate [cell envelope] <=> palmitate [cytoplasm]

908. palmitate transport, mitochondrial membrane-cytoplasm
   palmitate [mitochondrial membrane] <=> palmitate [cytoplasm]

909. hexadecenoate (n-C16:1) transport
   palmitoleate [extracellular] <=> palmitoleate [cytoplasm]

910. palmitoleate [cytoplasm] SLIME rxn
   palmitoleate => 0.253405 fatty acid backbone + 0.254413 C16:1 chain  (cytoplasm)
   Note: NOTES: pseudo-reaction part of the SLIMEr formalism (PR #112); units in mg/gDWh

911. fatty acid transport
   palmitoleate [cytoplasm] <=> palmitoleate [peroxisome]

912. palmitoleate transport, cytoplasm-ER membrane
   palmitoleate [cytoplasm] <=> palmitoleate [endoplasmic reticulum membrane]

913. hexadecenoate (n-C16:1) transport, cytoplasm-lipid particle
   palmitoleate [cytoplasm] <=> palmitoleate [lipid particle]

914. palmitoleate transport, cell envelope-cytoplasm
   palmitoleate [cell envelope] <=> palmitoleate [cytoplasm]

915. hydrogen peroxide transport
   hydrogen peroxide [cytoplasm] <=> hydrogen peroxide [nucleus]

916. hydroxymethylglutaryl-CoA transport
   3-hydroxy-3-methylglutaryl-CoA [cytoplasm] <=> 3-hydroxy-3-methylglutaryl-CoA [mitochondrion]

917. hypoxanthine transport
   hypoxanthine [extracellular] <=> hypoxanthine [cytoplasm]

918. indole-3-acetaldehyde transport
   indol-3-ylacetaldehyde [cytoplasm] <=> indol-3-ylacetaldehyde [mitochondrion]

919. indole-3-acetaldehyde transport
   indol-3-ylacetaldehyde [cytoplasm] <=> indol-3-ylacetaldehyde [extracellular]

920. inosine transport
   inosine [extracellular] => inosine [cytoplasm]

921. insosine kinase
   ATP + inosine => ADP + H+ + IMP  (cytoplasm)

922. L-1-pyrroline-3-hydroxy-5-carboxylate spontaneous conversion to L-4-hydroxyglutamate semialdehyde
   1-pyrroline-3-hydroxy-5-carboxylic acid + H+ + H2O => L-4-hydroxyglutamic semialdehyde  (mitochondrion)

923. L-2-amino-3-oxobutanoate decarboxylation (spontaneous)
   H+ + L-2-amino-3-oxobutanoate => aminoacetone + CO2  (cytoplasm)

924. Aminoacetone:oxygen oxidoreductase(deaminating)(flavin-containing)
   aminoacetone + H2O + oxygen => ammonium + hydrogen peroxide + methylglyoxal  (cytoplasm)

925. L-arabinitol transport
   L-arabinitol [extracellular] <=> L-arabinitol [cytoplasm]

926. L-arabinitol:NAD+ 4-oxidoreductase (L-xylulose-forming), EC 1.1.1.12
   L-arabinitol + NAD => H+ + NADH + L-xylulose  (cytoplasm)
   Note: NOTES: added after the Biolog update (PR #149); rhea:16381;D-arabinose_C Source

927. L-arabinoase transport
   L-arabinose [extracellular] <=> L-arabinose [cytoplasm]
   Genes: HXT7 [YDR342C] or HXT4 [YHR092C]

928. L-carnitine transport
   (R)-carnitine [mitochondrion] => (R)-carnitine [cytoplasm]
   Genes: CRC1 [YOR100C]

929. L-erythro-4-hydroxyglutamate transport
   erythro-4-hydroxy-L-glutamic acid [cytoplasm] <=> erythro-4-hydroxy-L-glutamic acid [mitochondrion]

930. L-erythro-4-hydroxyglutamate transport
   erythro-4-hydroxy-L-glutamic acid [cytoplasm] <=> erythro-4-hydroxy-L-glutamic acid [peroxisome]

931. L-glutamate 5-semialdehyde dehydratase
   L-glutamic 5-semialdehyde <=> 1-pyrroline-5-carboxylate + H+ + H2O  (cytoplasm)

932. L-homoserine transport
   L-homoserine [extracellular] <=> L-homoserine [cytoplasm]

933. L-isoleucine transport
   L-isoleucine [mitochondrion] => L-isoleucine [cytoplasm]

934. L-sorbitol transport
   L-glucitol [extracellular] <=> L-glucitol [cytoplasm]
   Genes: HXT15 [YDL245C] or HXT13 [YEL069C] or HXT16 [YJR158W] or HXT17 [YNR072W]

935. L-sorbose transport
   L-sorbose [extracellular] <=> L-sorbose [cytoplasm]
   Genes: HXT15 [YDL245C] or HXT7 [YDR342C] or HXT6 [YDR343C] or HXT3 [YDR345C] or HXT13 [YEL069C] or HXT10 [YFL011W] or HXT4 [YHR092C] or HXT1 [YHR094C] or HXT5 [YHR096C] or HXT8 [YJL214W] or HXT9 [YJL219W] or HXT16 [YJR158W] or HXT2 [YMR011W] or HXT17 [YNR072W] or HXT11 [YOL156W]

936. D-Iditol:NAD+ 2-oxidoreductase, EC 1.1.1.14
   NAD + L-iditol <=> H+ + L-sorbose + NADH  (cytoplasm)
   Genes: SOR2 [YDL246C]
   Note: NOTES: added after new annotation (PR #142)

937. mannan transport
   mannan [cytoplasm] <=> mannan [endoplasmic reticulum]

938. NADPH transport
   NADPH [cytoplasm] <=> NADPH [endoplasmic reticulum]

939. NH3 transport
   ammonium [cytoplasm] <=> ammonium [mitochondrion]

940. NMN transport
   NMN [extracellular] => NMN [cytoplasm]

941. NMN transport
   NMN [cytoplasm] <=> NMN [nucleus]

942. NMN transport
   NMN [cytoplasm] <=> NMN [peroxisome]

943. O2 transport
   oxygen [cytoplasm] <=> oxygen [endoplasmic reticulum]

944. O2 transport
   oxygen [cytoplasm] <=> oxygen [mitochondrion]

945. O2 transport
   oxygen [extracellular] <=> oxygen [cytoplasm]

946. O2 transport
   oxygen [cytoplasm] <=> oxygen [peroxisome]

947. octadecanoate (n-C18:0) transport
   stearate [extracellular] <=> stearate [cytoplasm]

948. octadecanoate (n-C18:0) transport
   stearate [cytoplasm] <=> stearate [peroxisome]
   Genes: PXA2 [YKL188C] and PXA1 [YPL147W]

949. stearate [cytoplasm] SLIME rxn
   stearate => 0.283475 fatty acid backbone + 0.284483 C18:0 chain  (cytoplasm)
   Note: NOTES: pseudo-reaction part of the SLIMEr formalism (PR #112); units in mg/gDWh

950. stearate transport, cytoplasm-ER membrane
   stearate [cytoplasm] <=> stearate [endoplasmic reticulum membrane]

951. octadecanoate (n-C18:0) transport, cytoplasm-lipid particle
   stearate [cytoplasm] <=> stearate [lipid particle]

952. stearate transport, cell envelope-cytoplasm
   stearate [cell envelope] <=> stearate [cytoplasm]

953. stearate transport, mitochondrial membrane-cytoplasm
   stearate [mitochondrial membrane] <=> stearate [cytoplasm]

954. oxidized glutathione uniport
   glutathione disulfide [extracellular] => glutathione disulfide [cytoplasm]
   Genes: OPT1 [YJL212C]

955. palmitoyl-CoA transport
   palmitoyl-CoA [cytoplasm] <=> palmitoyl-CoA [endoplasmic reticulum]

956. PAP uniport
   adenosine 3',5'-bismonophosphate [extracellular] <=> adenosine 3',5'-bismonophosphate [cytoplasm]

957. phenylacetaldehyde transport
   phenylacetaldehyde [cytoplasm] <=> phenylacetaldehyde [extracellular]

958. phenylacetaldehyde transport
   phenylacetaldehyde [cytoplasm] <=> phenylacetaldehyde [mitochondrion]

959. phosphate transport
   phosphate [cytoplasm] <=> phosphate [vacuole]
   Genes: PHO91 [YNR013C]

960. protoporphyrinogen IX transport
   protoporphyrinogen [cytoplasm] <=> protoporphyrinogen [mitochondrion]

961. PRPP transport
   PRPP [cytoplasm] <=> PRPP [mitochondrion]

962. pyrimidine phosphatase
   5-amino-6-(5-phosphoribitylamino)uracil + H2O => 5-amino-6-(D-ribitylamino)uracil + phosphate  (cytoplasm)

963. pyrophosphate transport
   diphosphate [cytoplasm] <=> diphosphate [mitochondrion]

964. riboflavin transport
   riboflavin [extracellular] => riboflavin [cytoplasm]
   Genes: MCH5 [YOR306C]

965. ribose transporter
   D-ribose [extracellular] => D-ribose [cytoplasm]
   Genes: HXT7 [YDR342C] or HXT4 [YHR092C]

966. squalene transport
   squalene [cytoplasm] <=> squalene [endoplasmic reticulum]

967. squalene-2,3-epoxide transport
   (S)-2,3-epoxysqualene [endoplasmic reticulum] <=> (S)-2,3-epoxysqualene [cytoplasm]

968. thiamin phosphatase
   H2O + TMP => phosphate + thiamine  (cytoplasm)
   Genes: DIA3 [YDL024C]

969. thiamine-phosphate kinase
   ATP + TMP => ADP + TDP  (cytoplasm)

970. thiamine diphosphate transport
   TDP [cytoplasm] => TDP [mitochondrion]
   Genes: TPC1 [YGR096W]

971. trehalose vacuolar transport
   trehalose [cytoplasm] <=> trehalose [vacuole]

972. tryptophol transport
   tryptophol [cytoplasm] <=> tryptophol [extracellular]

973. tryptophol transport
   tryptophol [cytoplasm] <=> tryptophol [mitochondrion]

974. water diffusion
   H2O [cytoplasm] <=> H2O [endoplasmic reticulum]
   Genes: AQY2 [YLL052C] or AQY1 [YPR192W]

975. water diffusion
   H2O [cytoplasm] <=> H2O [Golgi]

976. water diffusion
   H2O [cytoplasm] <=> H2O [mitochondrion]

977. water diffusion
   H2O [cytoplasm] <=> H2O [nucleus]

978. water diffusion
   H2O [cytoplasm] <=> H2O [peroxisome]

979. water diffusion
   H2O [cytoplasm] <=> H2O [vacuole]

980. xanthine transport
   9H-xanthine [extracellular] <=> 9H-xanthine [cytoplasm]

981. xanthine phosphoribosyltransferase, EC 2.4.2.-
   9H-xanthine + PRPP => diphosphate + xanthosine-5-phosphate  (cytoplasm)
   Genes: XPT1 [YJR133W]

982. 5'-nucleotidase (XMP)
   H2O + xanthosine-5-phosphate => phosphate + xanthosine  (cytoplasm)

983. xanthosine transport
   xanthosine [extracellular] => xanthosine [cytoplasm]

984. coenzyme A: cytoplasm to LP
   CoA [cytoplasm] <=> CoA [lipid particle]

985. proton leak
   H+ [cytoplasm] => H+ [mitochondrion]

986. 14-demethyllanosterol transport
   14-demethyllanosterol [extracellular] <=> 14-demethyllanosterol [cytoplasm]

987. octanoate (n-C8:0) transport
   octanoate [extracellular] <=> octanoate [cytoplasm]

988. fatty acid transport
   octanoate [cytoplasm] <=> octanoate [peroxisome]

989. decanoate (n-C10:0) transport
   decanoate [extracellular] <=> decanoate [cytoplasm]

990. fatty acid transport
   decanoate [cytoplasm] <=> decanoate [peroxisome]

991. laurate (n-C12:0) transport
   laurate [extracellular] <=> laurate [cytoplasm]

992. fatty acid transport
   laurate [cytoplasm] <=> laurate [peroxisome]
   Genes: PXA2 [YKL188C] and PXA1 [YPL147W]

993. laurate transport, cytoplasm-ER membrane
   laurate [cytoplasm] <=> laurate [endoplasmic reticulum membrane]

994. laurate transport, ER membrane-lipid particle
   laurate [endoplasmic reticulum membrane] <=> laurate [lipid particle]

995. butyrate (n-C4:0) transport
   butyrate [extracellular] <=> butyrate [cytoplasm]
   Genes: AQR1 [YNL065W]

996. butyrate (n-C4:0) transport, cytoplasm-peroxisome
   butyrate [cytoplasm] <=> butyrate [peroxisome]

997. hexanoate (n-C6:0) transport
   hexanoate [extracellular] <=> hexanoate [cytoplasm]
   Genes: AQR1 [YNL065W]

998. hexanoate (n-C6:0) transport, cytoplasm-peroxisome
   hexanoate [cytoplasm] <=> hexanoate [peroxisome]

999. octadecenoate (n-C18:1) transport
   oleate [extracellular] <=> oleate [cytoplasm]

1000. oleate [cytoplasm] SLIME rxn
   oleate => 0.281459 fatty acid backbone + 0.282467 C18:1 chain  (cytoplasm)
   Note: NOTES: pseudo-reaction part of the SLIMEr formalism (PR #112); units in mg/gDWh

1001. octadecenoate (n-C18:1) transport, cytoplasm-peroxisome
   oleate [cytoplasm] <=> oleate [peroxisome]
   Genes: PXA2 [YKL188C] and PXA1 [YPL147W]

1002. oleate transport, cytoplasm-ER membrane
   oleate [cytoplasm] <=> oleate [endoplasmic reticulum membrane]

1003. octadecenoate (n-C18:1) transport, cytoplasm-lipid particle
   oleate [cytoplasm] <=> oleate [lipid particle]

1004. oleate transport, cell envelope-cytoplasm
   oleate [cell envelope] <=> oleate [cytoplasm]

1005. oleate transport
   oleate [cytoplasm] <=> oleate [mitochondrion]
   Note: NOTES: added after Gapfilling (PR #185); MNXR99110

1006. malonyl-CoA transport, cytoplasm-ER membrane
   malonyl-CoA [cytoplasm] <=> malonyl-CoA [endoplasmic reticulum membrane]

1007. lauroyl-CoA transport, cytoplasm-ER membrane
   lauroyl-CoA [cytoplasm] <=> lauroyl-CoA [endoplasmic reticulum membrane]

1008. myristoyl-CoA transport, cytoplasm-ER membrane
   myristoyl-CoA [cytoplasm] <=> myristoyl-CoA [endoplasmic reticulum membrane]

1009. palmitoyl-CoA transport, cytoplasm-ER membrane
   palmitoyl-CoA [cytoplasm] <=> palmitoyl-CoA [endoplasmic reticulum membrane]

1010. palmitoleoyl-CoA transport, cytoplasm-ER membrane
   palmitoleoyl-CoA(4-) [cytoplasm] <=> palmitoleoyl-CoA(4-) [endoplasmic reticulum membrane]

1011. stearoyl-CoA transport, cytoplasm-ER membrane
   stearoyl-CoA [cytoplasm] <=> stearoyl-CoA [endoplasmic reticulum membrane]

1012. lysoPI acyltransferase (1-18:0, 2-16:1), ER membrane, EC 2.3.-.-
   stearoyl-CoA + sn-2-acyl-1-lysophosphatidylinositol (16:1) <=> CoA + 1-phosphatidyl-1D-myo-inositol (1-18:0, 2-16:1)  (endoplasmic reticulum membrane)
   Genes: CST26 [YBR042C]

1013. 1-phosphatidyl-1D-myo-inositol (1-18:0, 2-16:1) transport, cytoplasm-ER membrane
   1-phosphatidyl-1D-myo-inositol (1-18:0, 2-16:1) [cytoplasm] <=> 1-phosphatidyl-1D-myo-inositol (1-18:0, 2-16:1) [endoplasmic reticulum membrane]

1014. 1-phosphatidyl-1D-myo-inositol (1-18:0, 2-16:1) transport, ER membrane-Golgi membrane
   1-phosphatidyl-1D-myo-inositol (1-18:0, 2-16:1) [endoplasmic reticulum membrane] <=> 1-phosphatidyl-1D-myo-inositol (1-18:0, 2-16:1) [Golgi membrane]

1015. IPC synthase (PI (1-18:0, 2-16:1) ceramide-1 (C24)), EC 2.-.-.-
   ceramide-1 (C24) [Golgi] + 1-phosphatidyl-1D-myo-inositol (1-18:0, 2-16:1) [Golgi membrane] => inositol-P-ceramide A (C24) [Golgi] + diglyceride (1-18:0, 2-16:1) [Golgi membrane]
   Genes: KEI1 [YDR367W] and AUR1 [YKL004W]

1016. inositol-P-ceramide A (C24) [Golgi] SLIME rxn
   inositol-P-ceramide A (C24) [Golgi] => 0.894264 inositol-P-ceramide backbone [Golgi] + 0.284483 C18:0 chain [cytoplasm] + 0.368644 C24:0 chain [cytoplasm]
   Note: NOTES: pseudo-reaction part of the SLIMEr formalism (PR #112); units in mg/gDWh

1017. IPC transport
   inositol-P-ceramide A (C24) [Golgi] <=> inositol-P-ceramide A (C24) [endoplasmic reticulum]

1018. IPC synthase (PI (1-18:0, 2-16:1) ceramide-1 (C26)), EC 2.-.-.-
   ceramide-1 (C26) [Golgi] + 1-phosphatidyl-1D-myo-inositol (1-18:0, 2-16:1) [Golgi membrane] => inositol-P-ceramide A (C26) [Golgi] + diglyceride (1-18:0, 2-16:1) [Golgi membrane]
   Genes: KEI1 [YDR367W] and AUR1 [YKL004W]

1019. inositol-P-ceramide A (C26) [Golgi] SLIME rxn
   inositol-P-ceramide A (C26) [Golgi] => 0.922318 inositol-P-ceramide backbone [Golgi] + 0.284483 C18:0 chain [cytoplasm] + 0.396698 C26:0 chain [cytoplasm]
   Note: NOTES: pseudo-reaction part of the SLIMEr formalism (PR #112); units in mg/gDWh

1020. IPC transport
   inositol-P-ceramide A (C26) [Golgi] <=> inositol-P-ceramide A (C26) [endoplasmic reticulum]

1021. IPC synthase (PI (1-18:0, 2-16:1) ceramide-2 (C24)), EC 2.-.-.-
   ceramide-2 (C24) [Golgi] + 1-phosphatidyl-1D-myo-inositol (1-18:0, 2-16:1) [Golgi membrane] => inositol-P-ceramide B (C24) [Golgi] + diglyceride (1-18:0, 2-16:1) [Golgi membrane]
   Genes: KEI1 [YDR367W] and AUR1 [YKL004W]

1022. inositol-P-ceramide B (C24) [Golgi] SLIME rxn
   inositol-P-ceramide B (C24) [Golgi] => 0.910264 inositol-P-ceramide backbone [Golgi] + 0.284483 C18:0 chain [cytoplasm] + 0.368644 C24:0 chain [cytoplasm]
   Note: NOTES: pseudo-reaction part of the SLIMEr formalism (PR #112); units in mg/gDWh

1023. IPC transport
   inositol-P-ceramide B (C24) [Golgi] <=> inositol-P-ceramide B (C24) [endoplasmic reticulum]

1024. IPC synthase (PI (1-18:0, 2-16:1) ceramide-2 (C26)), EC 2.-.-.-
   ceramide-2 (C26) [Golgi] + 1-phosphatidyl-1D-myo-inositol (1-18:0, 2-16:1) [Golgi membrane] => inositol-P-ceramide B (C26) [Golgi] + diglyceride (1-18:0, 2-16:1) [Golgi membrane]
   Genes: KEI1 [YDR367W] and AUR1 [YKL004W]

1025. inositol-P-ceramide B (C26) [Golgi] SLIME rxn
   inositol-P-ceramide B (C26) [Golgi] => 0.938317 inositol-P-ceramide backbone [Golgi] + 0.284483 C18:0 chain [cytoplasm] + 0.396698 C26:0 chain [cytoplasm]
   Note: NOTES: pseudo-reaction part of the SLIMEr formalism (PR #112); units in mg/gDWh

1026. IPC transport
   inositol-P-ceramide B (C26) [Golgi] <=> inositol-P-ceramide B (C26) [endoplasmic reticulum]

1027. IPC synthase (PI (1-18:0, 2-16:1) ceramide-4 (C24)), EC 2.-.-.-
   ceramide-4 (C24) [Golgi] + 1-phosphatidyl-1D-myo-inositol (1-18:0, 2-16:1) [Golgi membrane] => inositol-P-ceramide D (C24) [Golgi] + diglyceride (1-18:0, 2-16:1) [Golgi membrane]
   Genes: KEI1 [YDR367W] and AUR1 [YKL004W]

1028. inositol-P-ceramide D (C24) [Golgi] SLIME rxn
   inositol-P-ceramide D (C24) [Golgi] => 0.942262 inositol-P-ceramide backbone [Golgi] + 0.284483 C18:0 chain [cytoplasm] + 0.368644 C24:0 chain [cytoplasm]
   Note: NOTES: pseudo-reaction part of the SLIMEr formalism (PR #112); units in mg/gDWh

1029. IPC transport
   inositol-P-ceramide D (C24) [Golgi] <=> inositol-P-ceramide D (C24) [endoplasmic reticulum]

1030. IPC synthase (PI (1-18:0, 2-16:1) ceramide-4 (C26)), EC 2.-.-.-
   ceramide-4 (C26) [Golgi] + 1-phosphatidyl-1D-myo-inositol (1-18:0, 2-16:1) [Golgi membrane] => inositol-P-ceramide D (C26) [Golgi] + diglyceride (1-18:0, 2-16:1) [Golgi membrane]
   Genes: KEI1 [YDR367W] and AUR1 [YKL004W]

1031. inositol-P-ceramide D (C26) [Golgi] SLIME rxn
   inositol-P-ceramide D (C26) [Golgi] => 0.970316 inositol-P-ceramide backbone [Golgi] + 0.284483 C18:0 chain [cytoplasm] + 0.396698 C26:0 chain [cytoplasm]
   Note: NOTES: pseudo-reaction part of the SLIMEr formalism (PR #112); units in mg/gDWh

1032. IPC transport
   inositol-P-ceramide D (C26) [Golgi] <=> inositol-P-ceramide D (C26) [endoplasmic reticulum]

1033. 1-phosphatidyl-1D-myo-inositol (1-18:0, 2-16:1) transport, ER membrane-vacuolar membrane
   1-phosphatidyl-1D-myo-inositol (1-18:0, 2-16:1) [endoplasmic reticulum membrane] <=> 1-phosphatidyl-1D-myo-inositol (1-18:0, 2-16:1) [vacuolar membrane]

1034. 1-phosphatidyl-1D-myo-inositol (1-18:0, 2-16:1) transport, ER membrane-cell envelope
   1-phosphatidyl-1D-myo-inositol (1-18:0, 2-16:1) [endoplasmic reticulum membrane] <=> 1-phosphatidyl-1D-myo-inositol (1-18:0, 2-16:1) [cell envelope]

1035. 1-phosphatidyl-1D-myo-inositol (1-18:0, 2-16:1) transport, ER membrane-nucleus
   1-phosphatidyl-1D-myo-inositol (1-18:0, 2-16:1) [endoplasmic reticulum membrane] <=> 1-phosphatidyl-1D-myo-inositol (1-18:0, 2-16:1) [nucleus]

1036. lysoPI acyltransferase (1-18:0, 2-18:1), ER membrane, EC 2.3.-.-
   stearoyl-CoA + sn-2-acyl-1-lysophosphatidylinositol (18:1) <=> CoA + 1-phosphatidyl-1D-myo-inositol (1-18:0, 2-18:1)  (endoplasmic reticulum membrane)
   Genes: CST26 [YBR042C]

1037. 1-phosphatidyl-1D-myo-inositol (1-18:0, 2-18:1) transport, cytoplasm-ER membrane
   1-phosphatidyl-1D-myo-inositol (1-18:0, 2-18:1) [cytoplasm] <=> 1-phosphatidyl-1D-myo-inositol (1-18:0, 2-18:1) [endoplasmic reticulum membrane]

1038. 1-phosphatidyl-1D-myo-inositol (1-18:0, 2-18:1) transport, ER membrane-Golgi membrane
   1-phosphatidyl-1D-myo-inositol (1-18:0, 2-18:1) [endoplasmic reticulum membrane] <=> 1-phosphatidyl-1D-myo-inositol (1-18:0, 2-18:1) [Golgi membrane]

1039. IPC synthase (PI (1-18:0, 2-18:1) ceramide-1 (C24)), EC 2.-.-.-
   ceramide-1 (C24) [Golgi] + 1-phosphatidyl-1D-myo-inositol (1-18:0, 2-18:1) [Golgi membrane] => inositol-P-ceramide A (C24) [Golgi] + diglyceride (1-18:0, 2-18:1) [Golgi membrane]
   Genes: KEI1 [YDR367W] and AUR1 [YKL004W]

1040. IPC synthase (PI (1-18:0, 2-18:1) ceramide-1 (C26)), EC 2.-.-.-
   ceramide-1 (C26) [Golgi] + 1-phosphatidyl-1D-myo-inositol (1-18:0, 2-18:1) [Golgi membrane] => inositol-P-ceramide A (C26) [Golgi] + diglyceride (1-18:0, 2-18:1) [Golgi membrane]
   Genes: KEI1 [YDR367W] and AUR1 [YKL004W]

1041. IPC synthase (PI (1-18:0, 2-18:1) ceramide-2 (C24)), EC 2.-.-.-
   ceramide-2 (C24) [Golgi] + 1-phosphatidyl-1D-myo-inositol (1-18:0, 2-18:1) [Golgi membrane] => inositol-P-ceramide B (C24) [Golgi] + diglyceride (1-18:0, 2-18:1) [Golgi membrane]
   Genes: KEI1 [YDR367W] and AUR1 [YKL004W]

1042. IPC synthase (PI (1-18:0, 2-18:1) ceramide-2 (C26)), EC 2.-.-.-
   ceramide-2 (C26) [Golgi] + 1-phosphatidyl-1D-myo-inositol (1-18:0, 2-18:1) [Golgi membrane] => inositol-P-ceramide B (C26) [Golgi] + diglyceride (1-18:0, 2-18:1) [Golgi membrane]
   Genes: KEI1 [YDR367W] and AUR1 [YKL004W]

1043. IPC synthase (PI (1-18:0, 2-18:1) ceramide-4 (C24)), EC 2.-.-.-
   ceramide-4 (C24) [Golgi] + 1-phosphatidyl-1D-myo-inositol (1-18:0, 2-18:1) [Golgi membrane] => inositol-P-ceramide D (C24) [Golgi] + diglyceride (1-18:0, 2-18:1) [Golgi membrane]
   Genes: KEI1 [YDR367W] and AUR1 [YKL004W]

1044. IPC synthase (PI (1-18:0, 2-18:1) ceramide-4 (C26)), EC 2.-.-.-
   ceramide-4 (C26) [Golgi] + 1-phosphatidyl-1D-myo-inositol (1-18:0, 2-18:1) [Golgi membrane] => inositol-P-ceramide D (C26) [Golgi] + diglyceride (1-18:0, 2-18:1) [Golgi membrane]
   Genes: KEI1 [YDR367W] and AUR1 [YKL004W]

1045. 1-phosphatidyl-1D-myo-inositol (1-18:0, 2-18:1) transport, ER membrane-vacuolar membrane
   1-phosphatidyl-1D-myo-inositol (1-18:0, 2-18:1) [endoplasmic reticulum membrane] <=> 1-phosphatidyl-1D-myo-inositol (1-18:0, 2-18:1) [vacuolar membrane]

1046. 1-phosphatidyl-1D-myo-inositol (1-18:0, 2-18:1) transport, ER membrane-cell envelope
   1-phosphatidyl-1D-myo-inositol (1-18:0, 2-18:1) [endoplasmic reticulum membrane] <=> 1-phosphatidyl-1D-myo-inositol (1-18:0, 2-18:1) [cell envelope]

1047. 1-phosphatidyl-1D-myo-inositol (1-18:0, 2-18:1) transport, ER membrane-nucleus
   1-phosphatidyl-1D-myo-inositol (1-18:0, 2-18:1) [endoplasmic reticulum membrane] <=> 1-phosphatidyl-1D-myo-inositol (1-18:0, 2-18:1) [nucleus]

1048. oleoyl-CoA transport, cytoplasm-ER membrane
   oleoyl-CoA [cytoplasm] <=> oleoyl-CoA [endoplasmic reticulum membrane]

1049. H+ transport, cytoplasm-ER membrane
   H+ [cytoplasm] <=> H+ [endoplasmic reticulum membrane]

1050. H2O transport, cytoplasm-ER membrane
   H2O [cytoplasm] <=> H2O [endoplasmic reticulum membrane]
   Genes: AQY2 [YLL052C] or AQY1 [YPR192W]

1051. CO2 transport, cytoplasm-ER membrane
   CO2 [cytoplasm] <=> CO2 [endoplasmic reticulum membrane]

1052. coenzyme A transport, cytoplasm-ER membrane
   CoA [cytoplasm] <=> CoA [endoplasmic reticulum membrane]

1053. NADPH transport, cytoplasm-ER membrane
   NADPH [cytoplasm] <=> NADPH [endoplasmic reticulum membrane]

1054. O2 transport, cytoplasm-ER membrane
   oxygen [cytoplasm] <=> oxygen [endoplasmic reticulum membrane]

1055. NADH transport, cytoplasm-ER membrane
   NADH [cytoplasm] <=> NADH [endoplasmic reticulum membrane]

1056. NAD transport, cytoplasm-ER membrane
   NAD [cytoplasm] <=> NAD [endoplasmic reticulum membrane]

1057. glycerol 3-phosphate transport, cytoplasm-ER membrane
   glycerol 3-phosphate [cytoplasm] <=> glycerol 3-phosphate [endoplasmic reticulum membrane]

1058. diphosphate transport, cytoplasm-ER membrane
   diphosphate [cytoplasm] <=> diphosphate [endoplasmic reticulum membrane]

1059. phosphate transport, cytoplasm-ER membrane
   phosphate [cytoplasm] <=> phosphate [endoplasmic reticulum membrane]

1060. CTP transport, cytoplasm-ER membrane
   CTP [cytoplasm] <=> CTP [endoplasmic reticulum membrane]

1061. CMP transport, cytoplasm-ER membrane
   CMP [cytoplasm] <=> CMP [endoplasmic reticulum membrane]

1062. CDP-ethanolamine transport, cytoplasm-ER membrane
   CDP-ethanolamine [cytoplasm] <=> CDP-ethanolamine [endoplasmic reticulum membrane]

1063. CDP-choline transport, cytoplasm-ER membrane
   CDP-choline [cytoplasm] <=> CDP-choline [endoplasmic reticulum membrane]

1064. ATP transport, cytoplasm-ER membrane
   ATP [cytoplasm] <=> ATP [endoplasmic reticulum membrane]

1065. AMP transport, cytoplasm-ER membrane
   AMP [cytoplasm] <=> AMP [endoplasmic reticulum membrane]

1066. 1-phosphatidyl-1D-myo-inositol (1-16:0, 2-16:1) transport, cytoplasm-ER membrane
   1-phosphatidyl-1D-myo-inositol (1-16:0, 2-16:1) [cytoplasm] <=> 1-phosphatidyl-1D-myo-inositol (1-16:0, 2-16:1) [endoplasmic reticulum membrane]

1067. 1-phosphatidyl-1D-myo-inositol (1-16:0, 2-16:1) transport, ER membrane-Golgi membrane
   1-phosphatidyl-1D-myo-inositol (1-16:0, 2-16:1) [endoplasmic reticulum membrane] <=> 1-phosphatidyl-1D-myo-inositol (1-16:0, 2-16:1) [Golgi membrane]

1068. IPC synthase (PI (1-16:0, 2-16:1) ceramide-1 (C24)), EC 2.-.-.-
   ceramide-1 (C24) [Golgi] + 1-phosphatidyl-1D-myo-inositol (1-16:0, 2-16:1) [Golgi membrane] => inositol-P-ceramide A (C24) [Golgi] + diglyceride (1-16:0, 2-16:1) [Golgi membrane]
   Genes: KEI1 [YDR367W] and AUR1 [YKL004W]

1069. IPC synthase (PI (1-16:0, 2-16:1) ceramide-1 (C26)), EC 2.-.-.-
   ceramide-1 (C26) [Golgi] + 1-phosphatidyl-1D-myo-inositol (1-16:0, 2-16:1) [Golgi membrane] => inositol-P-ceramide A (C26) [Golgi] + diglyceride (1-16:0, 2-16:1) [Golgi membrane]
   Genes: KEI1 [YDR367W] and AUR1 [YKL004W]

1070. IPC synthase (PI (1-16:0, 2-16:1) ceramide-2 (C24)), EC 2.-.-.-
   ceramide-2 (C24) [Golgi] + 1-phosphatidyl-1D-myo-inositol (1-16:0, 2-16:1) [Golgi membrane] => inositol-P-ceramide B (C24) [Golgi] + diglyceride (1-16:0, 2-16:1) [Golgi membrane]
   Genes: KEI1 [YDR367W] and AUR1 [YKL004W]

1071. IPC synthase (PI (1-16:0, 2-16:1) ceramide-2 (C26)), EC 2.-.-.-
   ceramide-2 (C26) [Golgi] + 1-phosphatidyl-1D-myo-inositol (1-16:0, 2-16:1) [Golgi membrane] => inositol-P-ceramide B (C26) [Golgi] + diglyceride (1-16:0, 2-16:1) [Golgi membrane]
   Genes: KEI1 [YDR367W] and AUR1 [YKL004W]

1072. IPC synthase (PI (1-16:0, 2-16:1) ceramide-4 (C24)), EC 2.-.-.-
   ceramide-4 (C24) [Golgi] + 1-phosphatidyl-1D-myo-inositol (1-16:0, 2-16:1) [Golgi membrane] => inositol-P-ceramide D (C24) [Golgi] + diglyceride (1-16:0, 2-16:1) [Golgi membrane]
   Genes: KEI1 [YDR367W] and AUR1 [YKL004W]

1073. IPC synthase (PI (1-16:0, 2-16:1) ceramide-4 (C26)), EC 2.-.-.-
   ceramide-4 (C26) [Golgi] + 1-phosphatidyl-1D-myo-inositol (1-16:0, 2-16:1) [Golgi membrane] => inositol-P-ceramide D (C26) [Golgi] + diglyceride (1-16:0, 2-16:1) [Golgi membrane]
   Genes: KEI1 [YDR367W] and AUR1 [YKL004W]

1074. 1-phosphatidyl-1D-myo-inositol (1-16:0, 2-16:1) transport, ER membrane-vacuolar membrane
   1-phosphatidyl-1D-myo-inositol (1-16:0, 2-16:1) [endoplasmic reticulum membrane] <=> 1-phosphatidyl-1D-myo-inositol (1-16:0, 2-16:1) [vacuolar membrane]

1075. 1-phosphatidyl-1D-myo-inositol (1-16:0, 2-16:1) transport, ER membrane-cell envelope
   1-phosphatidyl-1D-myo-inositol (1-16:0, 2-16:1) [endoplasmic reticulum membrane] <=> 1-phosphatidyl-1D-myo-inositol (1-16:0, 2-16:1) [cell envelope]

1076. 1-phosphatidyl-1D-myo-inositol (1-16:0, 2-16:1) transport, ER membrane-nucleus
   1-phosphatidyl-1D-myo-inositol (1-16:0, 2-16:1) [endoplasmic reticulum membrane] <=> 1-phosphatidyl-1D-myo-inositol (1-16:0, 2-16:1) [nucleus]

1077. 1-phosphatidyl-1D-myo-inositol (1-16:1, 2-16:1) transport, cytoplasm-ER membrane
   1-phosphatidyl-1D-myo-inositol (1-16:1, 2-16:1) [cytoplasm] <=> 1-phosphatidyl-1D-myo-inositol (1-16:1, 2-16:1) [endoplasmic reticulum membrane]

1078. 1-phosphatidyl-1D-myo-inositol (1-16:1, 2-16:1) transport, ER membrane-Golgi membrane
   1-phosphatidyl-1D-myo-inositol (1-16:1, 2-16:1) [endoplasmic reticulum membrane] <=> 1-phosphatidyl-1D-myo-inositol (1-16:1, 2-16:1) [Golgi membrane]

1079. IPC synthase (PI (1-16:1, 2-16:1) ceramide-1 (C24)), EC 2.-.-.-
   ceramide-1 (C24) [Golgi] + 1-phosphatidyl-1D-myo-inositol (1-16:1, 2-16:1) [Golgi membrane] => inositol-P-ceramide A (C24) [Golgi] + diglyceride (1-16:1, 2-16:1) [Golgi membrane]
   Genes: KEI1 [YDR367W] and AUR1 [YKL004W]

1080. IPC synthase (PI (1-16:1, 2-16:1) ceramide-1 (C26)), EC 2.-.-.-
   ceramide-1 (C26) [Golgi] + 1-phosphatidyl-1D-myo-inositol (1-16:1, 2-16:1) [Golgi membrane] => inositol-P-ceramide A (C26) [Golgi] + diglyceride (1-16:1, 2-16:1) [Golgi membrane]
   Genes: KEI1 [YDR367W] and AUR1 [YKL004W]

1081. IPC synthase (PI (1-16:1, 2-16:1) ceramide-2 (C24)), EC 2.-.-.-
   ceramide-2 (C24) [Golgi] + 1-phosphatidyl-1D-myo-inositol (1-16:1, 2-16:1) [Golgi membrane] => inositol-P-ceramide B (C24) [Golgi] + diglyceride (1-16:1, 2-16:1) [Golgi membrane]
   Genes: KEI1 [YDR367W] and AUR1 [YKL004W]

1082. IPC synthase (PI (1-16:1, 2-16:1) ceramide-2 (C26)), EC 2.-.-.-
   ceramide-2 (C26) [Golgi] + 1-phosphatidyl-1D-myo-inositol (1-16:1, 2-16:1) [Golgi membrane] => inositol-P-ceramide B (C26) [Golgi] + diglyceride (1-16:1, 2-16:1) [Golgi membrane]
   Genes: KEI1 [YDR367W] and AUR1 [YKL004W]

1083. IPC synthase (PI (1-16:1, 2-16:1) ceramide-4 (C24)), EC 2.-.-.-
   ceramide-4 (C24) [Golgi] + 1-phosphatidyl-1D-myo-inositol (1-16:1, 2-16:1) [Golgi membrane] => inositol-P-ceramide D (C24) [Golgi] + diglyceride (1-16:1, 2-16:1) [Golgi membrane]
   Genes: KEI1 [YDR367W] and AUR1 [YKL004W]

1084. IPC synthase (PI (1-16:1, 2-16:1) ceramide-4 (C26)), EC 2.-.-.-
   ceramide-4 (C26) [Golgi] + 1-phosphatidyl-1D-myo-inositol (1-16:1, 2-16:1) [Golgi membrane] => inositol-P-ceramide D (C26) [Golgi] + diglyceride (1-16:1, 2-16:1) [Golgi membrane]
   Genes: KEI1 [YDR367W] and AUR1 [YKL004W]

1085. 1-phosphatidyl-1D-myo-inositol (1-16:1, 2-16:1) transport, ER membrane-vacuolar membrane
   1-phosphatidyl-1D-myo-inositol (1-16:1, 2-16:1) [endoplasmic reticulum membrane] <=> 1-phosphatidyl-1D-myo-inositol (1-16:1, 2-16:1) [vacuolar membrane]

1086. 1-phosphatidyl-1D-myo-inositol (1-16:1, 2-16:1) transport, ER membrane-cell envelope
   1-phosphatidyl-1D-myo-inositol (1-16:1, 2-16:1) [endoplasmic reticulum membrane] <=> 1-phosphatidyl-1D-myo-inositol (1-16:1, 2-16:1) [cell envelope]

1087. 1-phosphatidyl-1D-myo-inositol (1-16:1, 2-16:1) transport, ER membrane-nucleus
   1-phosphatidyl-1D-myo-inositol (1-16:1, 2-16:1) [endoplasmic reticulum membrane] <=> 1-phosphatidyl-1D-myo-inositol (1-16:1, 2-16:1) [nucleus]

1088. 1-phosphatidyl-1D-myo-inositol (1-18:1, 2-16:1) transport, cytoplasm-ER membrane
   1-phosphatidyl-1D-myo-inositol (1-18:1, 2-16:1) [cytoplasm] <=> 1-phosphatidyl-1D-myo-inositol (1-18:1, 2-16:1) [endoplasmic reticulum membrane]

1089. 1-phosphatidyl-1D-myo-inositol (1-18:1, 2-16:1) transport, ER membrane-Golgi membrane
   1-phosphatidyl-1D-myo-inositol (1-18:1, 2-16:1) [endoplasmic reticulum membrane] <=> 1-phosphatidyl-1D-myo-inositol (1-18:1, 2-16:1) [Golgi membrane]

1090. IPC synthase (PI (1-18:1, 2-16:1) ceramide-1 (C24)), EC 2.-.-.-
   ceramide-1 (C24) [Golgi] + 1-phosphatidyl-1D-myo-inositol (1-18:1, 2-16:1) [Golgi membrane] => inositol-P-ceramide A (C24) [Golgi] + diglyceride (1-18:1, 2-16:1) [Golgi membrane]
   Genes: KEI1 [YDR367W] and AUR1 [YKL004W]

1091. IPC synthase (PI (1-18:1, 2-16:1) ceramide-1 (C26)), EC 2.-.-.-
   ceramide-1 (C26) [Golgi] + 1-phosphatidyl-1D-myo-inositol (1-18:1, 2-16:1) [Golgi membrane] => inositol-P-ceramide A (C26) [Golgi] + diglyceride (1-18:1, 2-16:1) [Golgi membrane]
   Genes: KEI1 [YDR367W] and AUR1 [YKL004W]

1092. IPC synthase (PI (1-18:1, 2-16:1) ceramide-2 (C24)), EC 2.-.-.-
   ceramide-2 (C24) [Golgi] + 1-phosphatidyl-1D-myo-inositol (1-18:1, 2-16:1) [Golgi membrane] => inositol-P-ceramide B (C24) [Golgi] + diglyceride (1-18:1, 2-16:1) [Golgi membrane]
   Genes: KEI1 [YDR367W] and AUR1 [YKL004W]

1093. IPC synthase (PI (1-18:1, 2-16:1) ceramide-2 (C26)), EC 2.-.-.-
   ceramide-2 (C26) [Golgi] + 1-phosphatidyl-1D-myo-inositol (1-18:1, 2-16:1) [Golgi membrane] => inositol-P-ceramide B (C26) [Golgi] + diglyceride (1-18:1, 2-16:1) [Golgi membrane]
   Genes: KEI1 [YDR367W] and AUR1 [YKL004W]

1094. IPC synthase (PI (1-18:1, 2-16:1) ceramide-4 (C24)), EC 2.-.-.-
   ceramide-4 (C24) [Golgi] + 1-phosphatidyl-1D-myo-inositol (1-18:1, 2-16:1) [Golgi membrane] => inositol-P-ceramide D (C24) [Golgi] + diglyceride (1-18:1, 2-16:1) [Golgi membrane]
   Genes: KEI1 [YDR367W] and AUR1 [YKL004W]

1095. IPC synthase (PI (1-18:1, 2-16:1) ceramide-4 (C26)), EC 2.-.-.-
   ceramide-4 (C26) [Golgi] + 1-phosphatidyl-1D-myo-inositol (1-18:1, 2-16:1) [Golgi membrane] => inositol-P-ceramide D (C26) [Golgi] + diglyceride (1-18:1, 2-16:1) [Golgi membrane]
   Genes: KEI1 [YDR367W] and AUR1 [YKL004W]

1096. 1-phosphatidyl-1D-myo-inositol (1-18:1, 2-16:1) transport, ER membrane-vacuolar membrane
   1-phosphatidyl-1D-myo-inositol (1-18:1, 2-16:1) [endoplasmic reticulum membrane] <=> 1-phosphatidyl-1D-myo-inositol (1-18:1, 2-16:1) [vacuolar membrane]

1097. 1-phosphatidyl-1D-myo-inositol (1-18:1, 2-16:1) transport, ER membrane-cell envelope
   1-phosphatidyl-1D-myo-inositol (1-18:1, 2-16:1) [endoplasmic reticulum membrane] <=> 1-phosphatidyl-1D-myo-inositol (1-18:1, 2-16:1) [cell envelope]

1098. 1-phosphatidyl-1D-myo-inositol (1-18:1, 2-16:1) transport, ER membrane-nucleus
   1-phosphatidyl-1D-myo-inositol (1-18:1, 2-16:1) [endoplasmic reticulum membrane] <=> 1-phosphatidyl-1D-myo-inositol (1-18:1, 2-16:1) [nucleus]

1099. 1-phosphatidyl-1D-myo-inositol (1-16:0, 2-18:1) transport, cytoplasm-ER membrane
   1-phosphatidyl-1D-myo-inositol (1-16:0, 2-18:1) [cytoplasm] <=> 1-phosphatidyl-1D-myo-inositol (1-16:0, 2-18:1) [endoplasmic reticulum membrane]

1100. 1-phosphatidyl-1D-myo-inositol (1-16:0, 2-18:1) transport, ER membrane-Golgi membrane
   1-phosphatidyl-1D-myo-inositol (1-16:0, 2-18:1) [endoplasmic reticulum membrane] <=> 1-phosphatidyl-1D-myo-inositol (1-16:0, 2-18:1) [Golgi membrane]

1101. IPC synthase (PI (1-16:0, 2-18:1) ceramide-1 (C24)), EC 2.-.-.-
   ceramide-1 (C24) [Golgi] + 1-phosphatidyl-1D-myo-inositol (1-16:0, 2-18:1) [Golgi membrane] => inositol-P-ceramide A (C24) [Golgi] + diglyceride (1-16:0, 2-18:1) [Golgi membrane]
   Genes: KEI1 [YDR367W] and AUR1 [YKL004W]

1102. IPC synthase (PI (1-16:0, 2-18:1) ceramide-1 (C26)), EC 2.-.-.-
   ceramide-1 (C26) [Golgi] + 1-phosphatidyl-1D-myo-inositol (1-16:0, 2-18:1) [Golgi membrane] => inositol-P-ceramide A (C26) [Golgi] + diglyceride (1-16:0, 2-18:1) [Golgi membrane]
   Genes: KEI1 [YDR367W] and AUR1 [YKL004W]

1103. IPC synthase (PI (1-16:0, 2-18:1) ceramide-2 (C24)), EC 2.-.-.-
   ceramide-2 (C24) [Golgi] + 1-phosphatidyl-1D-myo-inositol (1-16:0, 2-18:1) [Golgi membrane] => inositol-P-ceramide B (C24) [Golgi] + diglyceride (1-16:0, 2-18:1) [Golgi membrane]
   Genes: KEI1 [YDR367W] and AUR1 [YKL004W]

1104. IPC synthase (PI (1-16:0, 2-18:1) ceramide-2 (C26)), EC 2.-.-.-
   ceramide-2 (C26) [Golgi] + 1-phosphatidyl-1D-myo-inositol (1-16:0, 2-18:1) [Golgi membrane] => inositol-P-ceramide B (C26) [Golgi] + diglyceride (1-16:0, 2-18:1) [Golgi membrane]
   Genes: KEI1 [YDR367W] and AUR1 [YKL004W]

1105. IPC synthase (PI (1-16:0, 2-18:1) ceramide-4 (C24)), EC 2.-.-.-
   ceramide-4 (C24) [Golgi] + 1-phosphatidyl-1D-myo-inositol (1-16:0, 2-18:1) [Golgi membrane] => inositol-P-ceramide D (C24) [Golgi] + diglyceride (1-16:0, 2-18:1) [Golgi membrane]
   Genes: KEI1 [YDR367W] and AUR1 [YKL004W]

1106. IPC synthase (PI (1-16:0, 2-18:1) ceramide-4 (C26)), EC 2.-.-.-
   ceramide-4 (C26) [Golgi] + 1-phosphatidyl-1D-myo-inositol (1-16:0, 2-18:1) [Golgi membrane] => inositol-P-ceramide D (C26) [Golgi] + diglyceride (1-16:0, 2-18:1) [Golgi membrane]
   Genes: KEI1 [YDR367W] and AUR1 [YKL004W]

1107. 1-phosphatidyl-1D-myo-inositol (1-16:0, 2-18:1) transport, ER membrane-vacuolar membrane
   1-phosphatidyl-1D-myo-inositol (1-16:0, 2-18:1) [endoplasmic reticulum membrane] <=> 1-phosphatidyl-1D-myo-inositol (1-16:0, 2-18:1) [vacuolar membrane]

1108. 1-phosphatidyl-1D-myo-inositol (1-16:0, 2-18:1) transport, ER membrane-cell envelope
   1-phosphatidyl-1D-myo-inositol (1-16:0, 2-18:1) [endoplasmic reticulum membrane] <=> 1-phosphatidyl-1D-myo-inositol (1-16:0, 2-18:1) [cell envelope]

1109. 1-phosphatidyl-1D-myo-inositol (1-16:0, 2-18:1) transport, ER membrane-nucleus
   1-phosphatidyl-1D-myo-inositol (1-16:0, 2-18:1) [endoplasmic reticulum membrane] <=> 1-phosphatidyl-1D-myo-inositol (1-16:0, 2-18:1) [nucleus]

1110. 1-phosphatidyl-1D-myo-inositol (1-16:1, 2-18:1) transport, cytoplasm-ER membrane
   1-phosphatidyl-1D-myo-inositol (1-16:1, 2-18:1) [cytoplasm] <=> 1-phosphatidyl-1D-myo-inositol (1-16:1, 2-18:1) [endoplasmic reticulum membrane]

1111. 1-phosphatidyl-1D-myo-inositol (1-16:1, 2-18:1) transport, ER membrane-Golgi membrane
   1-phosphatidyl-1D-myo-inositol (1-16:1, 2-18:1) [endoplasmic reticulum membrane] <=> 1-phosphatidyl-1D-myo-inositol (1-16:1, 2-18:1) [Golgi membrane]

1112. IPC synthase (PI (1-16:1, 2-18:1) ceramide-1 (C24)), EC 2.-.-.-
   ceramide-1 (C24) [Golgi] + 1-phosphatidyl-1D-myo-inositol (1-16:1, 2-18:1) [Golgi membrane] => inositol-P-ceramide A (C24) [Golgi] + diglyceride (1-16:1, 2-18:1) [Golgi membrane]
   Genes: KEI1 [YDR367W] and AUR1 [YKL004W]

1113. IPC synthase (PI (1-16:1, 2-18:1) ceramide-1 (C26)), EC 2.-.-.-
   ceramide-1 (C26) [Golgi] + 1-phosphatidyl-1D-myo-inositol (1-16:1, 2-18:1) [Golgi membrane] => inositol-P-ceramide A (C26) [Golgi] + diglyceride (1-16:1, 2-18:1) [Golgi membrane]
   Genes: KEI1 [YDR367W] and AUR1 [YKL004W]